Cardiolipin Biosynthesis CL(i-12:0/i-14:0/i-18:0/24:0) (SMP0390657)

Organism: Homo sapiens
Category: Metabolite Pathway / Metabolic

Description:
Cardiolipin (CL) is an important component of the inner mitochondrial membrane where it constitutes about 20% of the total lipid composition. It is essential for the optimal function of numerous enzymes that are involved in mitochondrial energy metabolism (Wikipedia). Cardiolipin biosynthesis occurs mainly in the mitochondria, but there also exists an alternative synthesis route for CDP-diacylglycerol that takes place in the endoplasmic reticulum. This second route may supplement this pathway. All membrane-localized enzymes are coloured dark green in the image. First, dihydroxyacetone phosphate (or glycerone phosphate) from glycolysis is used by the cytosolic enzyme glycerol-3-phosphate dehydrogenase [NAD(+)] to synthesize sn-glycerol 3-phosphate. Second, the mitochondrial outer membrane enzyme glycerol-3-phosphate acyltransferase esterifies an acyl-group to the sn-1 position of sn-glycerol 3-phosphate to form 1-acyl-sn-glycerol 3-phosphate (lysophosphatidic acid or LPA). Third, the enzyme 1-acyl-sn-glycerol-3-phosphate acyltransferase converts LPA into phosphatidic acid (PA or 1,2-diacyl-sn-glycerol 3-phosphate) by esterifying an acyl-group to the sn-2 position of the glycerol backbone. PA is then transferred to the inner mitochondrial membrane to continue cardiolipin synthesis. Fourth, magnesium-dependent phosphatidate cytidylyltransferase catalyzes the conversion of PA into CDP-diacylglycerol. Fifth, CDP-diacylglycerol--glycerol-3-phosphate 3-phosphatidyltransferase synthesizes phosphatidylglycerophosphate (PGP). Sixth, phosphatidylglycerophosphatase and protein-tyrosine phosphatase dephosphorylates PGP to form phosphatidylglycerol (PG). Last, cardiolipin synthase catalyzes the synthesis of cardiolipin by transferring a phosphatidyl group from a second CDP-diacylglycerol to PG. It requires a divalent metal cation cofactor.

Reactions among these elements:
1. Dihydroxyacetone phosphate + NADH => Glycerol 3-phosphate + NAD; catalysed by Glycerol-3-phosphate dehydrogenase [NAD(+)], cytoplasmic (GPD1)
2. Isododecanoyl-CoA + Glycerol 3-phosphate => Coenzyme A + LysoPA(i-12:0/0:0); catalysed by Glycerol-3-phosphate acyltransferase (GPAM)
3. LysoPA(i-12:0/0:0) + Isotetradecanoyl-CoA => PA(i-12:0/i-14:0) + Coenzyme A; catalysed by 1-Acyl-sn-glycerol-3-phosphate acyltransferase epsilon (AGPAT5)
4. Cytidine triphosphate + PA(i-12:0/i-14:0) => Pyrophosphate + CDP-DG(i-12:0/i-14:0); catalysed by Phosphatidate cytidylyltransferase 2 (CDS2)
5. CDP-DG(i-12:0/i-14:0) + Glycerol 3-phosphate => PGP(i-12:0/i-14:0) + Cytidine monophosphate; catalysed by CDP-diacylglycerol--glycerol-3-phosphate 3-phosphatidyltransferase, mitochondrial (PGS1)

Proteins:
Glycerol-3-phosphate dehydrogenase [NAD(+)], cytoplasmic (GPD1, P21695); 1-Acyl-sn-glycerol-3-phosphate acyltransferase epsilon (AGPAT5, Q9NUQ2); Phosphatidate cytidylyltransferase 2 (CDS2, O95674); CDP-diacylglycerol--glycerol-3-phosphate 3-phosphatidyltransferase, mitochondrial (PGS1, Q32NB8); Phosphatidylglycerophosphatase and protein-tyrosine phosphatase 1 (PTPMT1, Q8WUK0); Cardiolipin synthase (CRLS1, Q9UJA2); Glycerol-3-phosphate acyltransferase

Genes in the diagram:
GPAM

Metabolites:
CDP-DG(i-12:0/i-14:0); Coenzyme A; Cytidine monophosphate; Cytidine triphosphate; Dihydroxyacetone phosphate; Glycerol 3-phosphate; Hydrogen Ion; Isododecanoyl-CoA; Isotetradecanoyl-CoA; LysoPA(i-12:0/0:0); NAD; NADH; PA(i-12:0/i-14:0); PG(16:0/16:0); PGP(i-12:0/i-14:0); Phosphate; Pyrophosphate; Water

References:
PMID 16678169, PMID 21173190, PMID 22409430, PMID 18238778, PMID 24549054, PMID 7772607, PMID 14702039, PMID 17974005